Pyruvate metabolism in Thermoclostridium stercorarium subsp. stercorarium DSM 8532
Subsystem of KBase model GCF_000331995.1, a genome-scale metabolic model of Thermoclostridium stercorarium subsp. stercorarium DSM 8532. It holds 7 reactions and 8 genes.
The model file names no subsystems; reactions are grouped by the subsystem or pathway that their identifiers have in BiGG, VMH, KEGG or MetaCyc, so a group may be only a fragment of its pathway.

reaction | equation | compartment | EC | gene rule | PMID
(S)-Lactate:ferricytochrome-c 2-oxidoreductase | 2 Cytochrome c3+ + L-Lactate ⇌ Pyruvate + 2 H+ + 2 Cytochrome c2+ | cytosol | 1.1.2.3 | CST_RS09905 | -
ATP:pyruvate,phosphate phosphotransferase | ATP + Phosphate + Pyruvate ⇌ PPi + AMP + Phosphoenolpyruvate + 2 H+ | cytosol | 2.7.9.1 | CST_RS09455 | -
phosphate:oxaloacetate carboxy-lyase (adding phosphate;phosphoenolpyruvate-forming) | H2O + CO2 + Phosphoenolpyruvate → Phosphate + Oxaloacetate + H+ | cytosol | 4.1.1.31 | - | -
oxaloacetate carboxy-lyase (pyruvate-forming) | Oxaloacetate + H+ → CO2 + Pyruvate | cytosol | 1.1.1.38, 1.1.1.40, 4.1.1.112 | CST_RS05165 or (CST_RS05700 and CST_RS02950) | -
(S)-Malate:NADP+ oxidoreductase(oxaloacetate-decarboxylating) | NADP + L-Malate → NADPH + CO2 + Pyruvate | cytosol | 1.1.1.40 | CST_RS12775 | -
(R)-S-Lactoylglutathione hydrolase | H2O + (R)-S-Lactoylglutathione → GSH + H+ + D-Lactate | cytosol | 3.1.2.6 | CST_RS06585 | -
(R)-S-Lactoylglutathione methylglyoxal-lyase (isomerizing) | (R)-S-Lactoylglutathione ⇌ GSH + 2-Oxopropanal | cytosol | 4.4.1.5 | CST_RS02895 | -

Genes: CST_RS05165, CST_RS05700, CST_RS02950, CST_RS09905, CST_RS09455, CST_RS12775, CST_RS06585, CST_RS02895